One subsystem of Generated by homology with MetaCyc database (JunGeng/Microbiota-D3), a genome-scale metabolic model of Odoribacter splanchnicus DSM 20712: 3 reactions and 3 genes.

1. adenylosuccinate synthetase;adenylosuccinate synthase, EC 6.3.4.4
   GTP + IMP + L-aspartate => adenylo-succinate + GDP + 2 H+ + phosphate  (system)
   Genes: CKW01_RS10940
   Rhea 15753; KEGG R01135

2. adenylosuccinate lyase, EC 4.3.2.2
   adenylo-succinate <=> AMP + fumarate  (system)
   Genes: purB
   Rhea 16856; KEGG R01083

3. adenylate kinase;AMP kinase, EC 2.7.4.3
   AMP + ATP <=> 2 ADP  (system)
   Genes: CKW01_RS04415
   Rhea 12973; KEGG R00127

Subsystem: adenosine ribonucleotides de novo biosynthesis